Organism: Bos taurus
Category: Metabolic

Summary:
A triglyceride (TG, triacylglycerol, TAG, or triacylglyceride) is an ester derived from glycerol and three fatty acids. Triglycerides are the main constituents of body fat in humans and other animals, as well as vegetable fat. They are also present in the blood to enable the bidirectional transference of adipose fat and blood glucose from the liver, and are a major component of human skin oils (Wikipedia). De novo biosynthesis of triglycerides is also known as the phosphatidic acid pathway, and it is mainly associated with the liver and adipose tissue. All membrane-localized enzymes are coloured dark green in the image. First, dihydroxyacetone phosphate (or glycerone phosphate) from glycolysis is used by the cytosolic enzyme glycerol-3-phosphate dehydrogenase [NAD(+)] to synthesize sn-glycerol 3-phosphate. Second, the mitochondrial outer membrane enzyme glycerol-3-phosphate acyltransferase esterifies an acyl-group to the sn-1 position of sn-glycerol 3-phosphate to form 1-acyl-sn-glycerol 3-phosphate (lysophosphatidic acid or LPA). The next three steps are localized to the endoplasmic reticulum membrane. The enzyme 1-acyl-sn-glycerol-3-phosphate acyltransferase converts LPA into phosphatidic acid (1,2-diacyl-sn-glycerol 3-phosphate) by esterifying an acyl-group to the sn-2 position of the glycerol backbone. Next, magnesium-dependent phosphatidate phosphatase catalyzes the conversion of phosphatidic acid into diacylglycerol. Last, the enzyme diacylglycerol O-acyltransferase synthesizes triacylglycerol from diacylglycerol and a fatty acyl-CoA.

Steps:
1. NADH + Dihydroxyacetone phosphate + Hydrogen Ion => NAD + Glycerol 3-phosphate; enzyme: Glycerol-3-phosphate dehydrogenase [NAD(+)], cytoplasmic (GPD1)
2. Heneicosanoyl-CoA + Glycerol 3-phosphate => Coenzyme A + LPA(21:0/0:0); enzyme: Dihydroxyacetone phosphate acyltransferase (GNPAT)
3. Transport: LPA(21:0/0:0) [Mitochondrial Outer Membrane] => LPA(21:0/0:0) [Endoplasmic Reticulum Membrane]
4. LPA(21:0/0:0) + Isodocosanoyl-CoA => Coenzyme A + PA(21:0/i-22:0); enzyme: 1-acyl-sn-glycerol-3-phosphate acyltransferase alpha (AGPAT1)
5. Water + PA(21:0/i-22:0) => DG(21:0/i-22:0/0:0) + Phosphate; enzyme: Lipin 1 (LPIN1)
6. DG(21:0/i-22:0/0:0) + Isodocosanoyl-CoA => Coenzyme A + TG(21:0/i-22:0/i-22:0); enzyme: Diacylglycerol O-acyltransferase 1 (DGAT1)

Linked pathways:
Glycolysis via Dihydroxyacetone phosphate

Proteins:
Glycerol-3-phosphate dehydrogenase [NAD(+)], cytoplasmic (GPD1, Q5EA88); Dihydroxyacetone phosphate acyltransferase (GNPAT, A4IF87); Lipin 1 (LPIN1, E1BPE8); Diacylglycerol O-acyltransferase 1 (DGAT1, Q8MK44); 1-acyl-sn-glycerol-3-phosphate acyltransferase alpha (AGPAT1, Q95JH2)

Metabolites:
Coenzyme A; DG(21:0/i-22:0/0:0); Dihydroxyacetone phosphate; Glycerol 3-phosphate; Heneicosanoyl-CoA; Hydrogen Ion; Isodocosanoyl-CoA; LPA(21:0/0:0); NAD; NADH; PA(21:0/i-22:0); Phosphate; TG(21:0/i-22:0/i-22:0); Water

Pathway: De Novo Triacylglycerol Biosynthesis TG(21:0/i-22:0/i-22:0) (SMP0109757, PW110800)